A KEGG organism pathway
Organism: Sinorhizobium meliloti BL225C (Prokaryotes > Bacteria > Alphaproteobacteria > Sinorhizobium)
Genes are placed on KEGG's reference pathway by orthology. The organism may not use every step.
Only part of this genome's gene assignments is listed here.

[Reactions]
* 5-(5-Phospho-D-ribosylaminoformimino)-1-(5-phosphoribosyl)-imidazole-4-carboxamide <=> N-(5'-Phospho-D-1'-ribulosylformimino)-5-amino-1-(5''-phospho-D-ribosyl)-4-imidazolecarboxamide (R04640, EC 5.3.1.16). Catalysed by phosphoribosylformimino-5-aminoimidazole carboxamide ribotide isomerase: SinmeB_3158.
* L-Histidinol phosphate => L-Histidinol. L-Histidinol phosphate + H2O <=> L-Histidinol + Orthophosphate (R03013, EC 3.1.3.15). Catalysed by histidinol-phosphatase: SinmeB_2654, SinmeB_6461.
* L-Histidine => Urocanate. L-Histidine <=> Urocanate + Ammonia (R01168, EC 4.3.1.3). Catalysed by histidine ammonia-lyase: SinmeB_3832, SinmeB_6541.
* N-Formyl-L-glutamate => L-Glutamate. N-Formyl-L-glutamate + H2O <=> Formate + L-Glutamate (R00525, EC 3.5.1.68). Catalysed by N-formylglutamate deformylase: SinmeB_3833.
* Imidazole-4-acetaldehyde => Imidazole-4-acetate. Imidazole-4-acetaldehyde + NAD+ + H2O <=> Imidazole-4-acetate + NADH + H+ (R04065, EC 1.2.1.3). Catalysed by aldehyde dehydrogenase (NAD+): SinmeB_2333, SinmeB_3859, SinmeB_5059.

Name of this pathway: Histidine metabolism - Sinorhizobium meliloti BL225C
KEGG pathway smq00340
Class: Metabolism > Amino acid metabolism

[Modules complete in this genome]
* Histidine biosynthesis, PRPP => histidine (M00026)
* Histidine degradation, histidine => N-formiminoglutamate => glutamate (M00045)
